Folate biosynthesis in Salmonella enterica subsp. enterica serovar Typhimurium str. U288
Subsystem of Path2Models BMID000000142610, a genome-scale metabolic model of Salmonella enterica subsp. enterica serovar Typhimurium str. U288. It holds 28 reactions and 29 genes.
The model assigns no subsystems; reactions are grouped by the KEGG pathway of their KEGG reaction, so a group may be only a fragment of its pathway. Arrows are two-way because the pipeline did not curate directions.

- H(+) + NADH(2-) + folate ⇌ dihydrofolate(2-) + NAD(+) in the intracellular. dihydrofolate:NAD+ oxidoreductase (EC 1.5.1.3), encoded by STU288_00435 or STU288_1p00755.
- H(+) + NADH(2-) + dihydrofolate(2-) ⇌ (6S)-5,6,7,8-tetrahydrofolate + NAD(+) in the intracellular. 5,6,7,8-tetrahydrofolate:NAD+ oxidoreductase (EC 1.5.1.3), encoded by STU288_00435 or STU288_1p00755.
- 2 H(+) + 2 NADH(2-) + folate ⇌ (6S)-5,6,7,8-tetrahydrofolate + 2 NAD(+) in the intracellular. 5,6,7,8-tetrahydrofolate:NAD+ oxidoreductase (EC 1.5.1.3), encoded by STU288_00435 or STU288_1p00755.
- H(+) + dihydrofolate(2-) + NADPH ⇌ NADP(+) + (6S)-5,6,7,8-tetrahydrofolate in the intracellular. 5,6,7,8-tetrahydrofolate:NADP+ oxidoreductase (EC 1.5.1.3), encoded by STU288_00435 or STU288_1p00755 or MetaCyc_GH9O_111_MONOMER.
- H(+) + NADPH + folate ⇌ dihydrofolate(2-) + NADP(+) in the intracellular. dihydrofolate:NADP+ oxidoreductase (EC 1.5.1.3), encoded by STU288_00435 or STU288_1p00755.
- H(+) + dihydrofolate(2-) + ADP + phosphate ⇌ ATP + L-glutamate + 7,8-dihydropteroate in the intracellular. 7,8-dihydropteroate:L-glutamate ligase (ADP-forming) (EC 6.3.2.12, 6.3.2.17), encoded by STU288_08210 or MetaCyc_GH9O_603_MONOMER.
- 2-Amino-4-hydroxy-6-hydroxymethyl-7,8-dihydropteridine diphosphate + 4-aminobenzoate ⇌ diphosphate(3-) + 7,8-dihydropteroate in the intracellular. 2-amino-4-hydroxy-6-hydroxymethyl-7,8-dihydropteridine-diphosphate:4-aminobenzoate 2-amino-4-hydroxydihydropteridine-6-methenyltransferase (EC 2.5.1.15), encoded by STU288_16670 or STU288_2p00035 or MetaCyc_GH9O_4099_MONOMER.
- H2O + 7,8-dihydropteroate ⇌ 4-aminobenzoate + 2-amino-6-(hydroxymethyl)-7,8-dihydropteridin-4-ol in the intracellular. 2-amino-4-hydroxy-6-hydroxymethyl-7,8-dihydropteridine:4-aminobenzoate 2-amino-4-hydroxydihydropteridine-6-methenyltransferase (EC 2.5.1.15), encoded by STU288_16670 or STU288_2p00035.
- H(+) + 2-Amino-4-hydroxy-6-hydroxymethyl-7,8-dihydropteridine diphosphate + AMP ⇌ ATP + 2-amino-6-(hydroxymethyl)-7,8-dihydropteridin-4-ol in the intracellular. ATP:2-amino-4-hydroxy-6-hydroxymethyl-7,8-dihydropteridine 6'-pyrophosphotransferase (EC 2.7.6.3), encoded by STU288_00925.
- 7,8-dihydroneopterin ⇌ glycolaldehyde + 2-amino-6-(hydroxymethyl)-7,8-dihydropteridin-4-ol in the intracellular. 2-amino-4-hydroxy-6-(D-erythro-1,2,3-trihydroxypropyl)-7,8-dihydropteridine glycolaldehyde-lyase (EC 4.1.2.25), encoded by STU288_16245 or MetaCyc_GH9O_3991_MONOMER.
- H(+) + pyruvate + 4-aminobenzoate ⇌ 4-amino-4-deoxychorismate(1-) in the intracellular. 4-amino-4-deoxychorismate pyruvate-lyase (EC 4.1.3.38), encoded by STU288_02320 or MetaCyc_GH9O_2322_MONOMER.
- chorismate(2-) + L-glutamine zwitterion ⇌ 4-amino-4-deoxychorismate(1-) + L-glutamate in the intracellular. chorismate:L-glutamine aminotransferase (EC 2.6.1.85), encoded by STU288_05485 or MetaCyc_GH9O_515_MONOMER or MetaCyc_GH9O_1388_MONOMER or MetaCyc_GH9O_1518_MONOMER or MetaCyc_GH9O_4305_MONOMER.
- Tetrahydrofolyl-[Glu](n) + ATP + L-glutamate ⇌ Tetrahydrofolyl-[Glu](n) + ADP + phosphate in the intracellular. Tetrahydrofolyl-[Glu](n):L-glutamate gamma-ligase (ADP-forming) (EC 6.3.2.17), encoded by STU288_08210.
- ATP + (6S)-5,6,7,8-tetrahydrofolate + L-glutamate ⇌ a tetrahydrofolate-glutamate + ADP + phosphate in the intracellular. Tetrahydrofolate:L-glutamate gamma-ligase (ADP-forming) (EC 6.3.2.17), encoded by STU288_08210.
- H2O + GTP ⇌ diphosphate(3-) + cyclic pyranopterin monophosphate hydrate in the intracellular. GTP 8,9-lyase (cyclic pyranopterin monophosphate-forming) (EC 4.1.99.18), encoded by STU288_10390 or STU288_10400.
- cyclic pyranopterin monophosphate hydrate + 2 a sulfur acceptor ⇌ Molybdopterin in the intracellular. R09395, encoded by STU288_10380 or STU288_10385.
- H2O + 7,8-dihydroneopterin 3'-triphosphate(4-) ⇌ H(+) + diphosphate(3-) + 7,8-dihydroneopterin 3'-phosphate(2-) in the intracellular. R04638 (EC 3.6.1.-, 3.6.1.n4), encoded by MetaCyc_GH9O_1262_MONOMER.
- phosphate + 7,8-dihydroneopterin ⇌ 7,8-dihydroneopterin 3'-phosphate(2-) + H2O in the intracellular. R04621 (EC 3.6.1.-), no gene assigned.
- 2 H(+) + 2 NADPH + folate ⇌ 2 NADP(+) + (6S)-5,6,7,8-tetrahydrofolate in the intracellular. 5,6,7,8-tetrahydrofolate:NADP+ oxidoreductase (EC 1.5.1.3), encoded by STU288_00435 or STU288_1p00755.
- 3 H(+) + 7-cyano-7-deazaguanine + 2 NADPH ⇌ 7-ammoniomethyl-7-deazaguanine + 2 NADP(+) in the intracellular. 7-aminomethyl-7-carbaguanine:NADP+ oxidoreductase (EC 1.7.1.13), encoded by STU288_15015 or MetaCyc_GH9O_3681_MONOMER.
- H(+) + H2O + GTP ⇌ Formamidopyrimidine nucleoside triphosphate in the intracellular. GTP 8,9-hydrolase (EC 3.5.4.16), encoded by STU288_07350.
- H2O + Formamidopyrimidine nucleoside triphosphate ⇌ 2 H(+) + formate + triaminopyrimidine triphosphate in the intracellular. formamidopyrimidine nucleoside triphosphate amidohydrolase (EC 3.5.4.16), encoded by STU288_07350.
- H(+) + triaminopyrimidine triphosphate ⇌ 2,5-Diamino-6-(5'-triphosphoryl-3',4'-trihydroxy-2'-oxopentyl)- amino-4-oxopyrimidine in the intracellular. 2,5-Diaminopyrimidine nucleoside triphosphate mutase (EC 3.5.4.16), encoded by STU288_07350.
- H(+) + H2O + 7,8-dihydroneopterin 3'-triphosphate(4-) ⇌ 2,5-Diamino-6-(5'-triphosphoryl-3',4'-trihydroxy-2'-oxopentyl)- amino-4-oxopyrimidine in the intracellular. 2-Amino-4-hydroxy-6-(erythro-1,2,3-trihydroxypropyl) dihydropteridine triphosphate hydrolase (EC 3.5.4.16), encoded by STU288_07350.
- H(+) + H2O + 7-cyano-7-deazaguanine + ADP + phosphate ⇌ NH4(+) + ATP + 7-carboxy-7-deazaguanine in the intracellular. 7-carboxy-7-carbaguanine:ammonia ligase (ADP-forming) (EC 6.3.4.20), encoded by STU288_12105.
- H(+) + 6-carboxy-5,6,7,8-tetrahydropterin ⇌ NH4(+) + 7-carboxy-7-deazaguanine in the intracellular. 6-carboxy-5,6,7,8-tetrahydropterin ammonia-lyase (EC 4.3.99.3), encoded by STU288_14925.
- H(+) + triphosphate(4-) + 6-pyruvoyl-5,6,7,8-tetrahydropterin ⇌ H(+) + 7,8-dihydroneopterin 3'-triphosphate(4-) in the intracellular. 2-amino-4-hydroxy-6-(erythro-1,2,3-trihydroxypropyl) dihydropteridine triphosphate lyase (EC 4.2.3.12), encoded by STU288_14905.
- H(+) + H2O + 7,8-dihydroneopterin 3'-triphosphate(4-) ⇌ 2 H(+) + 6-carboxy-5,6,7,8-tetrahydropterin + triphosphate(4-) + acetaldehyde in the intracellular. 7,8-dihydroneopterin 3'-triphosphate acetaldehyde-lyase (6-carboxy-5,6,7,8-tetrahydropterin and triphosphate-forming) (EC 4.1.2.50), encoded by STU288_14905.

Genes: STU288_00435, STU288_1p00755, MetaCyc_GH9O_111_MONOMER, STU288_05485, MetaCyc_GH9O_515_MONOMER, MetaCyc_GH9O_1388_MONOMER, MetaCyc_GH9O_1518_MONOMER, MetaCyc_GH9O_4305_MONOMER, STU288_02320, MetaCyc_GH9O_2322_MONOMER, STU288_08210, MetaCyc_GH9O_603_MONOMER, STU288_16670, STU288_2p00035, MetaCyc_GH9O_4099_MONOMER, STU288_00925, STU288_16245, MetaCyc_GH9O_3991_MONOMER, STU288_07350, STU288_14905, STU288_10390, STU288_10400, STU288_10380, STU288_10385, STU288_14925, STU288_12105, STU288_15015, MetaCyc_GH9O_3681_MONOMER, MetaCyc_GH9O_1262_MONOMER